Pathway: Thiamine metabolism - Lactobacillus helveticus H9
KEGG pathway lhh00730
Organism: Lactobacillus helveticus H9 (Prokaryotes > Bacteria > Bacilli > Lactobacillus)
Genes are placed on KEGG's reference pathway by orthology. The organism may not use every step.
Class: Metabolism > Metabolism of cofactors and vitamins

## Reactions
- Adenylyl-[sulfur-carrier protein] => Thiocarboxy-[sulfur-carrier protein]. [Enzyme]-S-sulfanylcysteine + Adenylyl-[sulfur-carrier protein] + Reduced acceptor <=> AMP + Thiocarboxy-[sulfur-carrier protein] + [Enzyme]-cysteine + Acceptor (R07461, EC 2.8.1.4). Catalysed by tRNA uracil 4-sulfurtransferase: LBH_0676.
- 4-Amino-2-methyl-5-(phosphooxymethyl)pyrimidine => 4-Amino-5-hydroxymethyl-2-methylpyrimidine diphosphate. ATP + 4-Amino-2-methyl-5-(phosphooxymethyl)pyrimidine <=> ADP + 4-Amino-5-hydroxymethyl-2-methylpyrimidine diphosphate (R04509, EC 2.7.4.7). Catalysed by hydroxymethylpyrimidine/phosphomethylpyrimidine kinase: LBH_1664.
- Thiamin monophosphate => Thiamine. Thiamin monophosphate + H2O <=> Thiamine + Orthophosphate (R02135, EC 3.1.3.100). Catalysed by ribosome biogenesis GTPase / thiamine phosphate phosphatase: LBH_1160.
- Thiamine => Thiamin diphosphate. ATP + Thiamine <=> AMP + Thiamin diphosphate (R00619, EC 2.7.6.2). Catalysed by thiamine pyrophosphokinase: LBH_1158.
- 4-Amino-5-hydroxymethyl-2-methylpyrimidine => 4-Amino-2-methyl-5-(phosphooxymethyl)pyrimidine. ATP + 4-Amino-5-hydroxymethyl-2-methylpyrimidine <=> ADP + 4-Amino-2-methyl-5-(phosphooxymethyl)pyrimidine (R03471, EC 2.7.1.49). Catalysed by hydroxymethylpyrimidine/phosphomethylpyrimidine kinase: LBH_1664.
- Thiamin diphosphate => Thiamin monophosphate. Thiamin diphosphate + H2O <=> Thiamin monophosphate + Orthophosphate (R00615, EC 3.6.1.-). Catalysed by ribosome biogenesis GTPase / thiamine phosphate phosphatase: LBH_1160.
- Thiamin diphosphate => Thiamin triphosphate. Thiamin diphosphate + ADP <=> Thiamin triphosphate + AMP (R11319, EC 2.7.4.3). Catalysed by adenylate kinase: adk (LBH_0265).
- [Enzyme]-cysteine + L-Cysteine => [Enzyme]-S-sulfanylcysteine. [Enzyme]-cysteine + L-Cysteine <=> [Enzyme]-S-sulfanylcysteine + L-Alanine (R07460, EC 2.8.1.7). Catalysed by cysteine desulfurase: LBH_0675, LBH_0724.
